yHMPu5000034710_Kluyveromyces_dobzhanskii (Yeast-Species-GEMs, models): Glutathione metabolism
Organism: The Consensus Genome-Scale Metabolic Model of Yeast
20 reactions and 25 genes.

1. gamma-glutamylcysteine synthetase, EC 6.3.2.2
   ATP + L-cysteine + L-glutamate → ADP + H+ + L-gamma-glutamyl-L-cysteine + phosphate  (cytoplasm)
   Genes: GSH1 [A0A0A8LAU7_9SACH]

2. glutathione synthetase, EC 6.3.2.3
   ATP + L-gamma-glutamyl-L-cysteine + L-glycine → ADP + glutathione + H+ + phosphate  (cytoplasm)
   Genes: GSH2 [A0A0A8LBY1_9SACH]

3. glutathione peridoxase, EC 1.11.1.15, 1.11.1.9
   2 glutathione + hydrogen peroxide ⇌ glutathione disulfide + 2 H2O  (cytoplasm)
   Genes: URE2 [A0A0A8L4V6_9SACH] or GPX2 [YBR244W] or GRX1 [YCL035C] or GRX2 [A0A0A8L3M0_9SACH] or HYR1 [A0A0A8L978_9SACH]

4. glutathione oxidoreductase, EC 1.8.1.7
   glutathione disulfide + H+ + NADPH → 2 glutathione + NADP(+)  (cytoplasm)
   Genes: (GRX1 [YCL035C] and GLR1 [A0A0A8L7Z4_9SACH]) or (GRX3 [A0A0A8L2U0_9SACH] and GLR1 [A0A0A8L7Z4_9SACH]) or (GRX2 [A0A0A8L3M0_9SACH] and GLR1 [A0A0A8L7Z4_9SACH]) or (GRX4 [YER174C] and GLR1 [A0A0A8L7Z4_9SACH])

5. glucose 6-phosphate dehydrogenase, EC 1.1.1.49
   D-glucose 6-phosphate + NADP(+) → 6-O-phosphono-D-glucono-1,5-lactone + H+ + NADPH  (cytoplasm)
   Genes: ZWF1 [A0A0A8L4W9_9SACH]

6. isocitrate dehydrogenase (NADP), EC 1.1.1.42
   isocitrate + NADP(+) ⇌ 2-oxoglutarate + CO2 + NADPH  (cytoplasm)
   Genes: IDP2 [YLR174W]

7. phosphogluconate dehydrogenase, EC 1.1.1.44
   6-phospho-D-gluconate + NADP(+) → CO2 + D-ribulose 5-phosphate + NADPH  (cytoplasm)
   Genes: GND2 [A0A0A8L0Z7_9SACH] or GND1 [YHR183W]

8. glutathione oxidoreductase, EC 1.8.1.7
   glutathione disulfide + H+ + NADPH → 2 glutathione + NADP(+)  (mitochondrion)
   Genes: GRX5 [A0A0A8L2W9_9SACH] and GLR1 [A0A0A8L7Z4_9SACH]

9. isocitrate dehydrogenase, EC 1.1.1.42
   isocitrate + NADP(+) → 2-oxoglutarate + CO2 + NADPH  (mitochondrion)
   Genes: IDP1 [A0A0A8L1Q0_9SACH]

10. isocitrate dehydrogenase (NADP+), peroxisomal, EC 1.1.1.42
   isocitrate + NADP(+) → 2-oxoglutarate + CO2 + NADPH  (peroxisome)
   Genes: IDP3 [YNL009W]

11. ornithine decarboxylase, EC 4.1.1.17
   H+ + ornithine → CO2 + putrescine  (cytoplasm)
   Genes: SPE1 [A0A0A8L1L6_9SACH]

12. spermidine synthase, EC 2.5.1.16
   putrescine + S-adenosylmethioninamine → 5'-S-methyl-5'-thioadenosine + H+ + spermidine  (cytoplasm)
   Genes: SPE3 [A0A0A8L0P5_9SACH]

13. spermine synthase, EC 2.5.1.22
   S-adenosylmethioninamine + spermidine → 5'-S-methyl-5'-thioadenosine + H+ + spermine  (cytoplasm)
   Genes: SPE4 [A0A0A8L734_9SACH]

14. ribonucleotide reductase, EC 1.17.4.1
   ADP + TRX1 → dADP + H2O + TRX1 disulphide  (cytoplasm)
   Genes: RNR1 [A0A0A8LAZ9_9SACH] or RNR3 [YIL066C] or RNR2 [A0A0A8LAZ4_9SACH]

15. ribonucleotide reductase, EC 1.17.4.1
   ADP + TRX1 → dADP + H2O + TRX1 disulphide  (nucleus)
   Genes: RNR1 [A0A0A8LAZ9_9SACH] or RNR3 [YIL066C] or RNR2 [A0A0A8LAZ4_9SACH]

16. ribonucleotide reductase, EC 1.17.4.1
   CDP + TRX1 → dCDP + H2O + TRX1 disulphide  (cytoplasm)
   Genes: RNR1 [A0A0A8LAZ9_9SACH] or RNR3 [YIL066C] or RNR2 [A0A0A8LAZ4_9SACH]

17. ribonucleotide reductase, EC 1.17.4.1
   CDP + TRX1 → dCDP + H2O + TRX1 disulphide  (nucleus)
   Genes: RNR1 [A0A0A8LAZ9_9SACH] or RNR3 [YIL066C] or RNR2 [A0A0A8LAZ4_9SACH]

18. ribonucleotide reductase, EC 1.17.4.1
   GDP + TRX1 → dGDP + H2O + TRX1 disulphide  (cytoplasm)
   Genes: RNR1 [A0A0A8LAZ9_9SACH] or RNR3 [YIL066C] or RNR2 [A0A0A8LAZ4_9SACH]

19. ribonucleotide reductase, EC 1.17.4.1
   GDP + TRX1 → dGDP + H2O + TRX1 disulphide  (nucleus)
   Genes: RNR1 [A0A0A8LAZ9_9SACH] or RNR3 [YIL066C] or RNR2 [A0A0A8LAZ4_9SACH]

20. thioredoxin reductase (NADPH), EC 1.8.1.7, 1.8.1.9
   H+ + NADPH + TRX1 disulphide → NADP(+) + TRX1  (mitochondrion)
   Genes: (TRX3 [A0A0A8L9R8_9SACH] and TRR2 [A0A0A8LA09_9SACH]) or (TRX3 [A0A0A8L9R8_9SACH] and GLR1 [A0A0A8L7Z4_9SACH])

Genes: GSH1, ZWF1, GRX1, GLR1, GRX3, GRX2, GRX4, GRX5, URE2, GPX2, HYR1, GSH2, IDP2, IDP3, SPE1, GND2, GND1, RNR1, RNR3, RNR2, SPE3, SPE4, TRX3, TRR2, IDP1